Starch and sucrose metabolism in Corynebacterium amycolatum SK46
Subsystem of AGORA 1.03 Corynebacterium amycolatum SK46, a genome-scale metabolic model of Corynebacterium amycolatum SK46. It holds 10 reactions and 7 genes.

reaction | equation | compartment | EC | gene rule | PMID
GLCP: glycogen phosphorylase | Glycogen + phosphate → D-Glucose 1-phosphate | cytosol | - | g.2252.peg.1775 | -
G16BPS: 3 phospho D glyceroyl phosphate alpha D glucose 1 phosphate 6 phosphotransferase | 3-Phospho-D-glyceroyl phosphate + D-Glucose 1-phosphate ⇌ 3-Phospho-D-glycerate + Alpha-D-Glucose 1,6-bisphosphate | cytosol | - | g.2252.peg.1209 | -
MTI: maltose trehalose isomerase | Trehalose ⇌ Maltose | cytosol | 5.4.99.16 | g.2252.peg.291 or g.2252.peg.195 | -
AMALT1: Amylomaltase (maltotriose) | Maltose + maltotriose → D-glucose + Maltotetraose | cytosol | 2.4.1.25 | g.2252.peg.927 | -
MLTP4: Maltose phosphorylase | Maltose + phosphate ⇌ beta D-Glucose 1-phosphate + D-glucose | cytosol | - | g.2252.peg.310 and g.2252.peg.310 | -
TREGLUDR2: alpha,alpha-Trehalose:orthophosphate beta-D-glucosyltransferase | phosphate + Trehalose ⇌ beta D-Glucose 1-phosphate + D-glucose | cytosol | - | g.2252.peg.310 and g.2252.peg.310 | -
AMALT2: Amylomaltase (maltotetraose) | Maltose + Maltotetraose → D-glucose + maltopentaose | cytosol | 2.4.1.25 | g.2252.peg.927 | -
AMALT3: Amylomaltase (maltopentaose) | Maltose + maltopentaose → D-glucose + Maltohexaose | cytosol | 2.4.1.25 | g.2252.peg.927 | -
AMALT4: Amylomaltase (maltohexaose) | Maltose + Maltohexaose → D-glucose + maltoheptaose | cytosol | 2.4.1.25 | g.2252.peg.927 | -
MALTATr: maltose O-acetyltransferase | Acetyl-CoA + Maltose ⇌ Acetyl-maltose + CoA | cytosol | 2.3.1.79 | g.2252.peg.2133 | -